One subsystem of bin21.mdl (vicru93/Community-scale-metabolic-modelling-in-AD), a genome-scale metabolic model of an organism or community that the file does not name: 12 reactions and 9 genes.
The model file names no subsystems; reactions are grouped by the subsystem or pathway that their identifiers have in BiGG, VMH, KEGG or MetaCyc, so a group may be only a fragment of its pathway.

1. ATP:pantothenate 4'-phosphotransferase, EC 2.7.1.33
   ATP + PAN → ADP + H+ + 4-phosphopantothenate  (cytosol)
   Genes: bin21.fa_assembly.RAST.CDS.2240_mRNA and bin21.fa_assembly.RAST.CDS.2240

2. (R)-4'-Phosphopantothenate:L-cysteine ligase, EC 6.3.2.5
   CTP + L-Cysteine + 4-phosphopantothenate → PPi + CMP + 2 H+ + (R)-4'-Phosphopantothenoyl-L-cysteine  (cytosol)
   Genes: bin21.fa_assembly.RAST.CDS.364

3. N-[(R)-4'-Phosphopantothenoyl]-L-cysteine carboxy-lyase, EC 4.1.1.36
   H+ + (R)-4'-Phosphopantothenoyl-L-cysteine → CO2 + Phosphopantetheine  (cytosol)
   Genes: bin21.fa_assembly.RAST.CDS.364

4. ATP:pantetheine-4'-phosphate adenylyltransferase, EC 2.7.7.3
   ATP + Phosphopantetheine → PPi + Dephospho-CoA  (cytosol)
   Genes: bin21.fa_assembly.RAST.CDS.2327 and bin21.fa_assembly.RAST.CDS.2327_mRNA

5. (R)-4'-Phosphopantothenate:L-cysteine ligase, EC 6.3.2.51, 6.3.2.5
   ATP + L-Cysteine + 4-phosphopantothenate → PPi + AMP + 2 H+ + (R)-4'-Phosphopantothenoyl-L-cysteine  (cytosol)
   Genes: bin21.fa_assembly.RAST.CDS.364

6. ATP:pantothenate 4'-phosphotransferase, EC 2.7.1.33
   ATP + N-Pantothenoylcysteine → ADP + H+ + (R)-4'-Phosphopantothenoyl-L-cysteine  (cytosol)
   Genes: bin21.fa_assembly.RAST.CDS.2240_mRNA and bin21.fa_assembly.RAST.CDS.2240

7. ATP:pantothenate 4'-phosphotransferase, EC 2.7.1.33, 2.7.1.34
   ATP + Pantetheine → ADP + H+ + Phosphopantetheine  (cytosol)
   Genes: bin21.fa_assembly.RAST.CDS.2240_mRNA and bin21.fa_assembly.RAST.CDS.2240

8. pyruvate:pyruvate acetaldehydetransferase (decarboxylating), EC 2.2.1.6
   2 Pyruvate + H+ → ALCTT + CO2  (cytosol)

9. 2,3-Dihydroxy-3-methylbutanoate:NADP+ oxidoreductase (isomerizing), EC 1.1.1.86
   NADPH + H+ + ALCTT → NADP + 2,3-Dihydroxy-isovalerate  (cytosol)

10. 2,3-Dihydroxy-3-methylbutanoate hydro-lyase, EC 4.2.1.9
   2,3-Dihydroxy-isovalerate → H2O + 3-Methyl-2-oxobutanoate  (cytosol)
   Genes: bin21.fa_assembly.RAST.CDS.1400_mRNA and bin21.fa_assembly.RAST.CDS.1400

11. 5,10-Methylenetetrahydrofolate:3-methyl-2-oxobutanoate hydroxymethyltransferase, EC 2.1.2.11
   H2O + 3-Methyl-2-oxobutanoate + 5-10-Methylenetetrahydrofolate ⇌ Tetrahydrofolate + 2-Dehydropantoate  (cytosol)
   Genes: bin21.fa_assembly.RAST.CDS.1957_mRNA and bin21.fa_assembly.RAST.CDS.1957

12. CoA:apo-[acyl-carrier-protein] pantetheinephosphotransferase, EC 2.7.8.7, 2.7.8.-
   CoA + apo-ACP → Adenosine 3-5-bisphosphate + ACP  (cytosol)

Subsystem: Pantothenate and CoA biosynthesis